One subsystem of SRR9205666.asm1 (Gibbons-Lab/2021_microbiome_course_data), a genome-scale metabolic model of an organism or community that the file does not name: 7 reactions and 1 gene.
The model file names no subsystems; reactions are grouped by the subsystem or pathway that their identifiers have in BiGG, VMH, KEGG or MetaCyc, so a group may be only a fragment of its pathway.

1. Acetamide transport, extracellular
   Acetamide [extracellular space] => Acetamide [cytosol]
   MetaNetX MNXR95496

2. Release of biotin across the basolatral membrane
   Biotin [cytosol] <=> Biotin [extracellular space]
   Rhea 28458, 28459; MetaNetX MNXR96333

3. DH23t
   2,3-Dihydroxybenzoate [cytosol] + H+ [cytosol] => 2,3-dihydroxybenzoate [extracellular space]

4. DHPt
   4,5-dihydroxy-2,3-pentanedione [cytosol] => 4,5-dihydroxy-2,3-pentanedione [extracellular space]

5. HAMt
   Hydroxylamine [extracellular space] => Hydroxylamine [cytosol]

6. IBTOLt
   Isobutanol [cytosol] => Isobutanol [extracellular space]

7. Inorganic phosphate exchange, diffusion
   Phosphate [cytosol] => Phosphate [extracellular space]
   Genes: k141_91_365
   Rhea 32823, 32824; MetaNetX MNXR102871

Subsystem: Transport of unknown mechanism